One subsystem of Path2Models BMID000000141039, a genome-scale metabolic model of Agrobacterium sp. (strain H13-3): 24 reactions and 34 genes.
The model assigns no subsystems; reactions are grouped by the KEGG pathway of their KEGG reaction, so a group may be only a fragment of its pathway. Arrows are two-way because the pipeline did not curate directions.

1. R03898, EC 4.2.1.35
   H2O + citraconate(2-) <-> D-erythro-3-methylmalate(2-)  (intracellular)
   Genes: AGROH133_09059 or AGROH133_09241
   KEGG R03898

2. (2R,3S)-3-methylmalate:NAD+ oxidoreductase, EC 1.1.1.85, 1.1.1.n5
   NADH(2-) + CO(2) + 2-oxobutanoate <-> D-erythro-3-methylmalate(2-) + NAD(+)  (intracellular)
   Genes: AGROH133_09242
   KEGG R00994

3. 3-Isopropylmalate:NAD+ oxidoreductase, EC 1.1.1.85
   H(+) + NADH(2-) + (2S)-2-isopropyl-3-oxosuccinate(2-) <-> NAD(+) + (2R,3S)-3-isopropylmalate(2-)  (intracellular)
   Genes: AGROH133_09242 or MetaCyc_GH59_2756_MONOMER
   KEGG R04426

4. 3-Isopropylmalate hydro-lyase, EC 4.2.1.33
   (2R,3S)-3-isopropylmalate(2-) <-> 2-isopropylmaleate(2-) + H2O  (intracellular)
   Genes: AGROH133_09059 or AGROH133_09241 or MetaCyc_GH59_2676_MONOMER or MetaCyc_GH59_2755_MONOMER
   KEGG R04001

5. 2-Isopropylmalate hydro-lyase, EC 4.2.1.33
   (2S)-2-isopropylmalate(2-) <-> 2-isopropylmaleate(2-) + H2O  (intracellular)
   Genes: AGROH133_09059 or AGROH133_09241 or MetaCyc_GH59_2676_MONOMER or MetaCyc_GH59_2755_MONOMER
   KEGG R03968

6. L-leucine:NAD+ oxidoreductase (deaminating), EC 1.4.1.9
   H(+) + NADH(2-) + NH4(+) + 4-methyl-2-oxopentanoate <-> L-leucine zwitterion + H2O + NAD(+)  (intracellular)
   Genes: AGROH133_04626
   KEGG R01088

7. L-Leucine:2-oxoglutarate aminotransferase, EC 2.6.1.42, 2.6.1.6, 2.6.1.67
   4-methyl-2-oxopentanoate + L-glutamate <-> L-leucine zwitterion + 2-oxoglutarate  (intracellular)
   Genes: AGROH133_04626 or MetaCyc_GH59_811_MONOMER
   KEGG R01090

8. L-Valine:2-oxoglutarate aminotransferase, EC 2.6.1.42, 2.6.1.6
   3-methyl-2-oxobutanoate + L-glutamate <-> L-valine zwitterion + 2-oxoglutarate  (intracellular)
   Genes: AGROH133_04626 or MetaCyc_GH59_811_MONOMER
   KEGG R01214

9. L-Isoleucine:2-oxoglutarate aminotransferase, EC 2.6.1.42, 2.6.1.67
   2-oxoglutarate + L-isoleucine zwitterion <-> (S)-3-methyl-2-oxovalerate + L-glutamate  (intracellular)
   Genes: AGROH133_04626 or MetaCyc_GH59_811_MONOMER
   KEGG R02199

10. (R)-2,3-Dihydroxy-3-methylpentanoate hydro-lyase, EC 4.2.1.9
   H2O + (S)-3-methyl-2-oxovalerate <-> (2R,3R)-2,3-dihydroxy-3-methylpentanoate  (intracellular)
   Genes: AGROH133_07098 or AGROH133_09126 or AGROH133_10887 or AGROH133_12576 or MetaCyc_GH59_3428_MONOMER or MetaCyc_GH59_4119_MONOMER or MetaCyc_GH59_1887_MONOMER or MetaCyc_GH59_2700_MONOMER
   KEGG R05070

11. (R)-2,3-Dihydroxy-3-methylpentanoate:NADP+ oxidoreductase (isomerizing), EC 1.1.1.86
   H(+) + (R)-3-hydroxy-3-methyl-2-oxopentanoate + NADPH <-> (2R,3R)-2,3-dihydroxy-3-methylpentanoate + NADP(+)  (intracellular)
   Genes: AGROH133_07255
   KEGG R05068

12. (R)-2,3-Dihydroxy-3-methylbutanoate:NADP+ oxidoreductase (isomerizing), EC 1.1.1.86
   H(+) + 3-hydroxy-3-methyl-2-oxobutanoate + NADPH <-> NADP(+) + 2,3-dihydroxy-3-methylbutanoate  (intracellular)
   Genes: AGROH133_07255
   KEGG R04440

13. 2,3-Dihydroxy-3-methylbutanoate hydro-lyase, EC 4.2.1.9
   2,3-dihydroxy-3-methylbutanoate <-> H2O + 3-methyl-2-oxobutanoate  (intracellular)
   Genes: AGROH133_07098 or AGROH133_09126 or AGROH133_10887 or AGROH133_12576 or MetaCyc_GH59_3428_MONOMER or MetaCyc_GH59_4119_MONOMER or MetaCyc_GH59_1887_MONOMER or MetaCyc_GH59_2700_MONOMER
   KEGG R01209, R04441

14. acetyl-CoA:3-methyl-2-oxobutanoate C-acetyltransferase (thioester-hydrolysing, carboxymethyl-forming), EC 2.3.3.13, 4.1.3.12
   H2O + acetyl-CoA(4-) + 3-methyl-2-oxobutanoate <-> H(+) + CoA + (2S)-2-isopropylmalate(2-)  (intracellular)
   Genes: AGROH133_07856 or MetaCyc_GH59_2210_MONOMER
   KEGG R01213

15. L-Valine:pyruvate aminotransferase, EC 2.6.1.66
   3-methyl-2-oxobutanoate + L-alanine zwitterion <-> L-valine zwitterion + pyruvate  (intracellular)
   Genes: AGROH133_04626
   KEGG R01215

16. pyruvate:2-oxobutanoate acetaldehydetransferase (decarboxylating), EC 2.2.1.6, 4.1.3.18
   H(+) + 2-oxobutanoate + pyruvate <-> (S)-2-hydroxy-2-ethyl-3-oxobutanoate + CO(2)  (intracellular)
   Genes: AGROH133_07295 or AGROH133_07296 or AGROH133_07491 or AGROH133_14698 or MetaCyc_GH59_4618_MONOMER or MetaCyc_GH59_5128_MONOMER or MetaCyc_GH59_1989_MONOMER or MetaCyc_GH59_1990_MONOMER or MetaCyc_GH59_2077_MONOMER
   KEGG R08648

17. (S)-2-Aceto-2-hydroxybutanoate:NADP+ oxidoreductase (isomerizing), EC 1.1.1.86, 5.4.99.3
   (S)-2-hydroxy-2-ethyl-3-oxobutanoate <-> (R)-3-hydroxy-3-methyl-2-oxopentanoate  (intracellular)
   Genes: AGROH133_07255
   KEGG R05069

18. pyruvate:pyruvate acetaldehydetransferase (decarboxylating), EC 2.2.1.6, 4.1.3.18
   H(+) + 2 pyruvate <-> CO(2) + 2-acetyllactate  (intracellular)
   Genes: AGROH133_07295 or AGROH133_07296 or AGROH133_07491 or AGROH133_14698 or MetaCyc_GH59_4618_MONOMER or MetaCyc_GH59_5128_MONOMER or MetaCyc_GH59_1989_MONOMER or MetaCyc_GH59_1990_MONOMER or MetaCyc_GH59_2077_MONOMER
   KEGG R00006, R00226

19. 2-Acetolactate methylmutase, EC 1.1.1.86, 5.4.99.3
   3-hydroxy-3-methyl-2-oxobutanoate <-> 2-acetyllactate  (intracellular)
   Genes: AGROH133_07255
   KEGG R03052, R05071

20. R01652, EC 1.1.1.85
   H(+) + (2S)-2-isopropyl-3-oxosuccinate(2-) <-> CO(2) + 4-methyl-2-oxopentanoate  (intracellular)
   Genes: AGROH133_09242
   KEGG R01652

21. L-Valine:NAD+ oxidoreductase(deaminating), EC 1.4.1.23, 1.4.1.9
   H(+) + NADH(2-) + NH4(+) + 3-methyl-2-oxobutanoate <-> L-valine zwitterion + H2O + NAD(+)  (intracellular)
   Genes: AGROH133_04626
   KEGG R01434

22. L-Isoleucine:NAD+ oxidoreductase(deaminating), EC 1.4.1.9
   H2O + L-isoleucine zwitterion + NAD(+) <-> H(+) + NADH(2-) + NH4(+) + (S)-3-methyl-2-oxovalerate  (intracellular)
   Genes: AGROH133_04626
   KEGG R02196

23. L-threonine ammonia-lyase (2-oxobutanoate-forming), EC 4.3.1.19
   NH4(+) + 2-oxobutanoate <-> L-threonine zwitterion  (intracellular)
   Genes: AGROH133_05464 or AGROH133_09125 or AGROH133_09403 or MetaCyc_GH59_2863_MONOMER or MetaCyc_GH59_1132_MONOMER or MetaCyc_GH59_2699_MONOMER
   KEGG R00996

24. (R)-2-Methylmalate hydro-lyase, EC 4.2.1.35
   H2O + citraconate(2-) <-> D-citramalate(2-)  (intracellular)
   Genes: AGROH133_09059 or AGROH133_09241
   KEGG R03896

Genes: AGROH133_05464, AGROH133_09125, AGROH133_09403, MetaCyc_GH59_2863_MONOMER, MetaCyc_GH59_1132_MONOMER, MetaCyc_GH59_2699_MONOMER, AGROH133_04626, MetaCyc_GH59_811_MONOMER, AGROH133_09059, AGROH133_09241, AGROH133_09242, AGROH133_07255, MetaCyc_GH59_2676_MONOMER, MetaCyc_GH59_2755_MONOMER, MetaCyc_GH59_2756_MONOMER, AGROH133_07856, MetaCyc_GH59_2210_MONOMER, AGROH133_07098, AGROH133_09126, AGROH133_10887, AGROH133_12576, MetaCyc_GH59_3428_MONOMER, MetaCyc_GH59_4119_MONOMER, MetaCyc_GH59_1887_MONOMER, MetaCyc_GH59_2700_MONOMER, AGROH133_07295, AGROH133_07296, AGROH133_07491, AGROH133_14698, MetaCyc_GH59_4618_MONOMER, MetaCyc_GH59_5128_MONOMER, MetaCyc_GH59_1989_MONOMER, MetaCyc_GH59_1990_MONOMER, MetaCyc_GH59_2077_MONOMER

Subsystem: Valine, leucine and isoleucine biosynthesis